# Amino sugar and nucleotide sugar metabolism - Sulfitobacter sp. LC.270.F.C4
KEGG pathway slcz00520
Organism: Sulfitobacter sp. LC.270.F.C4 (Prokaryotes > Bacteria > Alphaproteobacteria > Sulfitobacter)
Projected from a reference pathway through KEGG orthologs, so not all of it need apply to this organism.
Only part of this genome's gene assignments is listed here.
Class: Metabolism > Glycan biosynthesis and metabolism

[Reactions]
alpha-D-Glucosamine 1-phosphate => N-Acetyl-alpha-D-glucosamine 1-phosphate. Acetyl-CoA + alpha-D-Glucosamine 1-phosphate <=> CoA + N-Acetyl-alpha-D-glucosamine 1-phosphate (R05332, EC 2.3.1.157). Catalysed by bifunctional UDP-N-acetylglucosamine pyrophosphorylase / glucosamine-1-phosphate N-acetyltransferase: glmU (R1T45_11565).
N-Acetyl-alpha-D-glucosamine 1-phosphate => UDP-N-acetyl-alpha-D-glucosamine. UTP + N-Acetyl-alpha-D-glucosamine 1-phosphate <=> Diphosphate + UDP-N-acetyl-alpha-D-glucosamine (R00416, EC 2.7.7.23). Catalysed by bifunctional UDP-N-acetylglucosamine pyrophosphorylase / glucosamine-1-phosphate N-acetyltransferase: glmU.
UDP-N-acetyl-alpha-D-glucosamine => UDP-N-acetyl-3-(1-carboxyvinyl)-D-glucosamine. Phosphoenolpyruvate + UDP-N-acetyl-alpha-D-glucosamine <=> UDP-N-acetyl-3-(1-carboxyvinyl)-D-glucosamine + Orthophosphate (R00660, EC 2.5.1.7). Catalysed by UDP-N-acetylglucosamine 1-carboxyvinyltransferase: murA (R1T45_20115).
